Lipopolysaccharide Biosynthesis / Recycling in an organism or community that the file does not name
Subsystem of NT5021 (franciscozorrilla/melanie_screen_GEMs), a genome-scale metabolic model of an organism or community that the file does not name. It holds 58 reactions and 27 genes.
The model file names no subsystems; reactions are grouped by the subsystem or pathway that their identifiers have in BiGG, VMH, KEGG or MetaCyc, so a group may be only a fragment of its pathway.

1. KDO(2)-lipid IV A transport via ABC system (periplasm to extracellular)
   ATP [cytosol] + H2O [cytosol] + KDO(2)-lipid IV(A) [periplasm] → ADP [cytosol] + H+ [cytosol] + Phosphate [cytosol] + KDO(2)-lipid IV(A) [extracellular space]
   Genes: (NZ_AP021898_1_1021 and NZ_AP021898_1_1627) or (NZ_AP021898_1_1021 and NZ_AP021898_1_377)

2. 3-deoxy -D-manno-octulosonic -acid 8-phosphate synthase, EC 2.5.1.55
   D-Arabinose 5-phosphate + H2O + Phosphoenolpyruvate → 3-Deoxy-D-manno-octulosonate 8-phosphate + Phosphate  (cytosol)
   Genes: NZ_AP021898_1_1024

3. 3-deoxy-manno-octulosonate-8-phosphatase, EC 3.1.3.45
   H2O + 3-Deoxy-D-manno-octulosonate 8-phosphate → 3-Deoxy-D-manno-2-octulosonate + Phosphate  (cytosol)

4. 3-deoxy-manno-octulosonate cytidylyltransferase, EC 2.7.7.38
   CTP + 3-Deoxy-D-manno-2-octulosonate → CMP-3-deoxy-D-manno-octulosonate + Diphosphate  (cytosol)
   Genes: NZ_AP021898_1_180

5. 3-deoxy-D-manno-octulosonic acid transferase, EC 2.4.99.12
   CMP-3-deoxy-D-manno-octulosonate + 2,3,2'3'-Tetrakis(beta-hydroxymyristoyl)-D-glucosaminyl-1,6-beta-D-glucosamine 1,4'-bisphosphate → CMP + H+ + KDO-lipid IV(A)  (cytosol)
   Genes: NZ_AP021898_1_527

6. 3-deoxy-D-manno-octulosonic acid transferase, EC 2.4.99.13
   CMP-3-deoxy-D-manno-octulosonate + KDO-lipid IV(A) → CMP + H+ + KDO(2)-lipid IV(A)  (cytosol)
   Genes: NZ_AP021898_1_527

7. Endotoxin Synthesis (lauroyl transferase), EC 2.3.1.241
   Dodecanoyl-ACP (n-C12:0ACP) + KDO(2)-lipid IV(A) → Acyl carrier protein + KDO(2)-lipid IV(A) with laurate  (cytosol)
   Genes: NZ_AP021898_1_1660

8. UDP-N-acetylglucosamine acyltransferase, EC 2.3.1.129
   (R)-3-Hydroxytetradecanoyl-[acyl-carrier protein] + UDP-N-acetyl-D-glucosamine ⇌ Acyl carrier protein + UDP-3-O-(3-hydroxytetradecanoyl)-N-acetylglucosamine  (cytosol)
   Genes: NZ_AP021898_1_191 or NZ_AP021898_1_726

9. UDP-3-O-acetylglucosamine deacetylase, EC 3.5.1.108
   H2O + UDP-3-O-(3-hydroxytetradecanoyl)-N-acetylglucosamine → Acetate + UDP-3-O-(3-hydroxytetradecanoyl)-D-glucosamine  (cytosol)
   Genes: NZ_AP021898_1_2099

10. UDP-3-O-(3-hydroxymyristoyl)glucosamine acyltransferase, EC 2.3.1.191
   (R)-3-Hydroxytetradecanoyl-[acyl-carrier protein] + UDP-3-O-(3-hydroxytetradecanoyl)-D-glucosamine → Acyl carrier protein + H+ + UDP-2,3-bis(3-hydroxytetradecanoyl)glucosamine  (cytosol)
   Genes: NZ_AP021898_1_456

11. Lipid A disaccaride synthase, EC 2.4.1.182
   2,3-Bis(3-hydroxytetradecanoyl)-beta-D-glucosaminyl 1-phosphate + UDP-2,3-bis(3-hydroxytetradecanoyl)glucosamine → H+ + Lipid A Disaccharide + UDP  (cytosol)
   Genes: NZ_AP021898_1_2237

12. Tetraacyldisaccharide 4'kinase, EC 2.7.1.130
   ATP + Lipid A Disaccharide → ADP + H+ + 2,3,2'3'-Tetrakis(beta-hydroxymyristoyl)-D-glucosaminyl-1,6-beta-D-glucosamine 1,4'-bisphosphate  (cytosol)
   Genes: NZ_AP021898_1_630

13. UDP-sugar hydrolase, EC 3.6.1.54
   H2O + UDP-2,3-bis(3-hydroxytetradecanoyl)glucosamine → 2 H+ + 2,3-Bis(3-hydroxytetradecanoyl)-beta-D-glucosaminyl 1-phosphate + UMP  (cytosol)

14. Endotoxin Synthesis (myristoyl transferase), EC 2.3.1.243
   KDO(2)-lipid IV(A) with laurate + Myristoyl-ACP (n-C14:0ACP) → Acyl carrier protein + KDO(2)-lipid (A)  (cytosol)

15. Heptosyltransferase I (LPS core synthesis), EC 2.4
   ADP-L-glycero-D-manno-heptose + KDO(2)-lipid (A) → ADP + H+ + Heptosyl-kdo2-lipidA  (cytosol)

16. Heptosyltransferase II (LPS core synthesis), EC 2
   ADP-L-glycero-D-manno-heptose + Heptosyl-kdo2-lipidA → ADP + H+ + Heptosyl-heptosyl-kdo2-lipidA  (cytosol)
   Genes: NZ_AP021898_1_951

17. Glucosyltransferase (LPS core synthesis) (glucosyl-(1->4Hep1)-heptosyl-(1->3)-heptosyl-(1->5)-kdo2-lipidA)
   Heptosyl-heptosyl-kdo2-lipidA + UDPglucose → H+ + UDP + Glucosyl-heptosyl-heptosyl-kdo2-lipidA  (cytosol)

18. Heptosyltransferase (LPS core synthesis) (heptosyl-(1->3Hep2)-glucosyl-(1->4Hep1)-heptosyl-(1->3)-heptosyl-(1->5)-kdo2-lipidA)
   ADP-L-glycero-D-manno-heptose + Glucosyl-heptosyl-heptosyl-kdo2-lipidA → ADP + H+ + Heptosyl-glucosyl-heptosyl-heptosyl-kdo2-lipidA  (cytosol)

19. Geobacter metallireucens modelified lipid A transport via ABC system (periplasm)
   ATP [cytosol] + H2O [cytosol] + Heptosyl-glucosyl-heptosyl-heptosyl-kdo2-lipidA [cytosol] → ADP [cytosol] + H+ [cytosol] + Phosphate [cytosol] + Heptosyl-glucosyl-heptosyl-heptosyl-kdo2-lipidA [periplasm]
   Genes: NZ_AP021898_1_168

20. 4-amino-4-deoxy-L-arabinotransferase (LPS lipid A modification, periplasmic face of membrane))
   Undecaprenyl phosphate-4-amino-4-deoxy-L-arabinose + Heptosyl-glucosyl-heptosyl-heptosyl-kdo2-lipidA → Undecaprenyl phosphate + 4-Amino-4-deoxy-L-arabinose modified core oligosaccharide lipid A (G. metallireducens, variant 1)  (periplasm)
   Genes: NZ_AP021898_1_77

21. G. metallireducens core lipid A transport via ABC system (periplasm to extracellular)
   ATP [cytosol] + H2O [cytosol] + 4-Amino-4-deoxy-L-arabinose modified core oligosaccharide lipid A (G. metallireducens, variant 1) [periplasm] → ADP [cytosol] + H+ [cytosol] + Phosphate [cytosol] + 4-Amino-4-deoxy-L-arabinose modified core oligosaccharide lipid A (G. metallireducens, variant 1) [extracellular space]
   Genes: NZ_AP021898_1_1021 and NZ_AP021898_1_377

22. Undecaprenyl phosphate transport (cytoplasm to periplasm)
   Undecaprenyl phosphate [periplasm] → Undecaprenyl phosphate [cytosol]

23. Galactosyltransferase LPS O antigen biosynthesis
   Undecaprenyl phosphate + UDPgalactose → UMP + Undecaprenyl-diphosphate-galactose  (cytosol)

24. Rhamnosyl transferase LPS O antigen biosynthesis
   DTDP-L-rhamnose + Undecaprenyl-diphosphate-galactose → DTDP + H+ + Undecaprenyl-diphosphate-galactose-rhamnose  (cytosol)

25. Mannosyl transferase LPS O antigen biosynthesis
   GDP-D-mannose + Undecaprenyl-diphosphate-galactose-rhamnose → GDP + H+ + Undecaprenyl-diphosphate-galactose-rhamnose-mannose  (cytosol)

26. Abequosyl transferase LPS O antigen biosynthesis
   Undecaprenyl-diphosphate-galactose-rhamnose-mannose + CDP-abequose → CDP + H+ + Undecaprenyl diphosphate galactose-rhamnose-mannose-abequose  (cytosol)

27. Undecaprenyl phosphate-L-Ara4FN transferase
   Undecaprenyl phosphate + Uridine 5''-diphospho-{beta}-4-deoxy-4-formamido-L-arabinose → Undecaprenyl phosphate-4-amino-4-formyl-L-arabinose + UDP  (cytosol)
   Genes: NZ_AP021898_1_1769

28. Undecaprenyl phosphate-L-Ara4FN formylase
   H2O + Undecaprenyl phosphate-4-amino-4-formyl-L-arabinose → Formate + Undecaprenyl phosphate-4-amino-4-deoxy-L-arabinose  (cytosol)

29. Transport (cytoplasm to periplasm)
   Undecaprenyl phosphate-4-amino-4-deoxy-L-arabinose [cytosol] → Undecaprenyl phosphate-4-amino-4-deoxy-L-arabinose [periplasm]

30. LPS heptose kinase I (LPS core synthesis)
   ATP + Heptosyl-heptosyl-kdo2-lipidA → ADP + H+ + Phospho-heptosyl-heptosyl-kdo2-lipidA  (cytosol)

31. Heptosyltransferase III (LPS core synthesis)
   ADP-L-glycero-D-manno-heptose + Phospho-heptosyl-heptosyl-kdo2-lipidA → ADP + H+ + Heptosyl-phospho-heptosyl-heptosyl-kdo2-lipidA  (cytosol)

32. LPS heptose kinase II (LPS core synthesis)
   ATP + Heptosyl-phospho-heptosyl-heptosyl-kdo2-lipidA → ADP + H+ + Phospho-heptosyl-phospho-heptosyl-heptosyl-kdo2-lipidA  (cytosol)

33. 3-deoxy-D-manno-octulosonic acid transferase III (LPS core biosynthesis)
   CMP-3-deoxy-D-manno-octulosonate + Phospho-heptosyl-phospho-heptosyl-heptosyl-kdo2-lipidA → CMP + H+ + Kdo-phospho-heptosyl-phospho-heptosyl-heptosyl-kdo2-lipidA  (cytosol)

34. Rhamnosyltransferase I (LPS core biosynthesis)
   DTDP-L-rhamnose + Kdo-phospho-heptosyl-phospho-heptosyl-heptosyl-kdo2-lipidA → DTDP + H+ + Inner core oligosaccharide lipid A (E coli)  (cytosol)

35. Glucosyltransferase I (LPS core synthesis)
   Inner core oligosaccharide lipid A (E coli) + UDPglucose → Glucosyl-inner core oligosaccharide lipid A + H+ + UDP  (cytosol)

36. Galactosyltransferase I (LPS core synthesis)
   Glucosyl-inner core oligosaccharide lipid A + UDPglucose → Galactosyl-glucosyl-inner core oligosaccharide lipid A + H+ + UDP  (cytosol)
   Genes: NZ_AP021898_1_2266

37. Glucosyltransferase II (LPS core synthesis)
   Galactosyl-glucosyl-inner core oligosaccharide lipid A + UDPglucose → Glucosyl-galactosyl-glucosyl-inner core oligosaccharide lipid A + H+ + UDP  (cytosol)
   Genes: NZ_AP021898_1_953

38. Glucosyltransferase III (LPS core synthesis)
   Glucosyl-galactosyl-glucosyl-inner core oligosaccharide lipid A + UDPglucose → Glucosyl-glucosyl-galactosyl-glucosyl-inner core oligosaccharide lipid A + H+ + UDP  (cytosol)
   Genes: NZ_AP021898_1_706 or NZ_AP021898_1_953

39. Heptosyltransferase IV (LPS core synthesis), EC 2.4.1.56
   ADP-L-glycero-D-manno-heptose + Glucosyl-glucosyl-galactosyl-glucosyl-inner core oligosaccharide lipid A → ADP + Core oligosaccharide lipid A + H+  (cytosol)

40. Core oligosaccharide lipid A transport via ABC system (periplasm)
   ATP [cytosol] + Core oligosaccharide lipid A [cytosol] + H2O [cytosol] → ADP [cytosol] + H+ [cytosol] + Phosphate [cytosol] + Core oligosaccharide lipid A [periplasm]

41. Core oligosaccharide lipid A transport via ABC system (periplasm to extracellular)
   ATP [cytosol] + H2O [cytosol] + Core oligosaccharide lipid A [periplasm] → ADP [cytosol] + H+ [cytosol] + Phosphate [cytosol] + Core oligosaccharide lipid A [extracellular space]
   Genes: NZ_AP021898_1_1021 and NZ_AP021898_1_1627

42. Lipid A transport via ABC system (periplasm)
   ATP [cytosol] + H2O [cytosol] + KDO(2)-lipid (A) [cytosol] → ADP [cytosol] + H+ [cytosol] + Phosphate [cytosol] + KDO(2)-lipid (A) [periplasm]
   Genes: NZ_AP021898_1_168

43. Lipid A transport via ABC system (periplasm to extracellular)
   ATP [cytosol] + H2O [cytosol] + KDO(2)-lipid (A) [periplasm] → ADP [cytosol] + H+ [cytosol] + Phosphate [cytosol] + KDO(2)-lipid (A) [extracellular space]
   Genes: (NZ_AP021898_1_1021 and NZ_AP021898_1_1627) or (NZ_AP021898_1_1021 and NZ_AP021898_1_377)

44. Phosphoethanolamine transferase (c-C16:1)
   KDO(2)-lipid (A) + Phosphatidylethanolamine (dihexadec-9enoyl, n-C16:1) → 1,2-Diacyl-sn-glycerol (dihexadec-9-enoyl, n-C16:1) + Phosphoethanolamine KDO(2)-lipid (A)  (periplasm)
   Genes: NZ_AP021898_1_838

45. Phosphoethanolamine lipid A transport via ABC system (periplasm to extracellular)
   ATP [cytosol] + H2O [cytosol] + Phosphoethanolamine KDO(2)-lipid (A) [periplasm] → ADP [cytosol] + H+ [cytosol] + Phosphate [cytosol] + Phosphoethanolamine KDO(2)-lipid (A) [extracellular space]
   Genes: NZ_AP021898_1_1021 and NZ_AP021898_1_1627

46. Phosphoethanolamine transferase (c-C16:1)
   KDO(2)-lipid (A) + Phosphatidylethanolamine (dioctadec-11-enoyl, n-C18:1) → 1,2-Diacyl-sn-glycerol (dioctadec-11-enoyl, n-C18:1) + Phosphoethanolamine KDO(2)-lipid (A)  (periplasm)
   Genes: NZ_AP021898_1_838

47. Endotoxin Synthesis (palmitoleoyl ACP)
   Cis-hexadec-9-enoyl-[acyl-carrier protein] (n-C16:1) + KDO(2)-lipid IV(A) → Acyl carrier protein + KDO(2)-lipid IV(A) with palmitoleoyl  (cytosol)

48. Endotoxin Synthesis (myristoyl transferase)
   KDO(2)-lipid IV(A) with palmitoleoyl + Myristoyl-ACP (n-C14:0ACP) → Acyl carrier protein + Cold adapted KDO(2)-lipid (A)  (cytosol)

49. Lipid (cold) A transport via ABC system (periplasm)
   ATP [cytosol] + H2O [cytosol] + Cold adapted KDO(2)-lipid (A) [cytosol] → ADP [cytosol] + H+ [cytosol] + Phosphate [cytosol] + Cold adapted KDO(2)-lipid (A) [periplasm]

50. Cold lipid A transport via ABC system (periplasm to extracellular)
   ATP [cytosol] + H2O [cytosol] + Cold adapted KDO(2)-lipid (A) [periplasm] → ADP [cytosol] + H+ [cytosol] + Phosphate [cytosol] + Cold adapted KDO(2)-lipid (A) [extracellular space]
   Genes: NZ_AP021898_1_1021 and NZ_AP021898_1_1627

51. Sedoheptulose 7-phosphate isomerase, EC 5.3.1.28
   Sedoheptulose 7-phosphate → D-Glycero-D-manno-heptose 7-phosphate  (cytosol)
   Genes: NZ_AP021898_1_463

52. D-glycero-D-manno-heptose 7-phosphate kinase
   ATP + D-Glycero-D-manno-heptose 7-phosphate → ADP + D-Glycero-D-manno-heptose 1,7-bisphosphate + H+  (cytosol)
   Genes: NZ_AP021898_1_1600 or NZ_AP021898_1_1936 or NZ_AP021898_1_464

53. D-glycero-D-manno-heptose 1,7-bisphosphate phosphatase
   D-Glycero-D-manno-heptose 1,7-bisphosphate + H2O → D-Glycero-D-manno-heptose 1-phosphate + Phosphate  (cytosol)
   Genes: NZ_AP021898_1_462

54. D-glycero-D-manno-hepose 1-phosphate adenyltransferase, EC 2.7.7.70
   ATP + D-Glycero-D-manno-heptose 1-phosphate + H+ → ADP-D-glycero-D-manno-heptose + Diphosphate  (cytosol)
   Genes: NZ_AP021898_1_1600 or NZ_AP021898_1_1936 or NZ_AP021898_1_464

55. ADP-D-glycero-D-manno-heptose epimerase, EC 5.1.3.20
   ADP-D-glycero-D-manno-heptose → ADP-L-glycero-D-manno-heptose  (cytosol)
   Genes: NZ_AP021898_1_950

56. UDP-glucuronate C-4'' decarboxylase, EC 1.1.1.305
   NAD+ + UDP-D-glucuronate → CO2 + NADH + UDP-4-keto-pyranose  (cytosol)

57. UDP-4''-ketopentose:UDP-4-amino-4-deoxy-L-arabinose aminotransferase, EC 2.6.1.87
   L-Glutamate + UDP-4-keto-pyranose ⇌ 2-Oxoglutarate + Uridine 5''-diphospho-{beta}-4-deoxy-4-amino-L-arabinose  (cytosol)

58. UDP-L-Ara4N formyltransferase, EC 2.1.2.13
   10-Formyltetrahydrofolate + Uridine 5''-diphospho-{beta}-4-deoxy-4-amino-L-arabinose → H+ + 5,6,7,8-Tetrahydrofolate + Uridine 5''-diphospho-{beta}-4-deoxy-4-formamido-L-arabinose  (cytosol)

Genes: NZ_AP021898_1_950, NZ_AP021898_1_1021, NZ_AP021898_1_1627, NZ_AP021898_1_1660, NZ_AP021898_1_2266, NZ_AP021898_1_953, NZ_AP021898_1_706, NZ_AP021898_1_168, NZ_AP021898_1_377, NZ_AP021898_1_1600, NZ_AP021898_1_1936, NZ_AP021898_1_464, NZ_AP021898_1_462, NZ_AP021898_1_951, NZ_AP021898_1_180, NZ_AP021898_1_1024, NZ_AP021898_1_77, NZ_AP021898_1_2237, NZ_AP021898_1_527, NZ_AP021898_1_838, NZ_AP021898_1_463, NZ_AP021898_1_630, NZ_AP021898_1_456, NZ_AP021898_1_191, NZ_AP021898_1_726, NZ_AP021898_1_2099, NZ_AP021898_1_1769